Ubiquinone and other terpenoid-quinone biosynthesis in Lactobacillus hamsteri DSM 5661 = JCM 6256
Subsystem of Lactobacillus hamsteri DSM 5661 = JCM 6256 (Tjmoutinho/Lactobacillus), a genome-scale metabolic model of Lactobacillus hamsteri DSM 5661 = JCM 6256. It holds 7 reactions and 1 gene.
The model file names no subsystems; reactions are grouped by the subsystem or pathway that their identifiers have in BiGG, VMH, KEGG or MetaCyc, so a group may be only a fragment of its pathway.

- 2-Oxoglutarate + L-Tyrosine ⇌ L-Glutamate + p-hydroxyphenylpyruvate in the cytosol. L-Tyrosine:2-oxoglutarate aminotransferase (EC 2.6.1.1, 2.6.1.5, 2.6.1.57), encoded by 1423754_._3_._peg_._211.
- 4-Hydroxybenzoate + Farnesylfarnesylgeraniol → PPi + H+ + 3-Octaprenyl-4-hydroxybenzoate in the cytosol. all-trans-octaprenyl-diphosphate:4-hydroxybenzoate 3-octaprenyltransferase (EC 2.5.1.-, 2.5.1.39), no gene assigned.
- H+ + 3-Octaprenyl-4-hydroxybenzoate → CO2 + 2-Octaprenylphenol in the cytosol. 3-octaprenyl-4-hydroxybenzoate carboxy-lyase (EC 4.1.1.-), no gene assigned.
- S-Adenosyl-L-methionine + 2-Octaprenyl-6-methoxy-1,4-benzoquinone → S-Adenosyl-homocysteine + H+ + 2-Octaprenyl-3-methyl-6-methoxy-1,4-benzoquinone in the cytosol. rxn03397_c (EC 2.1.1.201), no gene assigned.
- NADPH + O2 + H+ + 2-Octaprenyl-3-methyl-6-methoxy-1,4-benzoquinone → H2O + NADP + 2-Octaprenyl-3-methyl-5-hydroxy-6-methoxy-1,4-benzoquinone in the cytosol. 2-Octaprenyl-3-methyl-6-methoxy-1,4-benzoquinone ,NADPH2:oxygen oxidoreductase (EC 1.14.13.-), no gene assigned.
- S-Adenosyl-L-methionine + 2-Octaprenyl-3-methyl-5-hydroxy-6-methoxy-1,4-benzoquinone → S-Adenosyl-homocysteine + H+ + Ubiquinone-8 in the cytosol. 3-demethylubiquinone-9 3-o-methyltransferase (EC 2.1.1.64), no gene assigned.
- S-Adenosyl-L-methionine + 2-Octaprenyl-6-hydroxyphenol → S-Adenosyl-homocysteine + H+ + 2-Octaprenyl-6-methoxyphenol in the cytosol. S-adenosyl-L-methionine:3-(all-trans-octaprenyl)benzene-1,2-diol 2-O-methyltransferase (EC 2.1.1.222), no gene assigned.